One subsystem of blankName (saracardoso/Metabolic_Models), a genome-scale metabolic model of Homo sapiens: 6 reactions and 13 genes.

reaction | equation | compartment | EC | gene rule | PMID
MAR06509 | FAD + H2O -> AMP + FMN + 2 H+ | cytosol | 3.6.1.9, 3.6.1.18 | ENPP3 or ENPP1 | 11579996, 11946484, 1315502, 5636362, 8881717, 9211338 Closed in the default model.
MAR06507 | FMN + H2O -> Pi + riboflavin | cytosol | 3.1.3.2 | ACP3 or ACP5 or ACP4 or ACP1 or PXYLP1 or ACP6 or ACP7 | 12623014, 14630025
MAR06506 | ATP + riboflavin -> ADP + FMN + H+ | cytosol | 2.7.1.26 | RFK | 12623014, 14630025
MAR06508 | ATP + FMN + H+ -> FAD + PPi | cytosol | 2.7.7.2 | FLAD1 or LENEP | 16643857, 2157358, 6298797 Closed in the default model.
MAR06510 | FAD + H+ + NADH -> FADH2 + NAD+ | cytosol | 1.5.1.38 | - | 10620517 Closed in the default model.
MAR06511 | FAD + H+ + NADPH -> FADH2 + NADP+ | cytosol | 1.5.1.30 | BLVRB | 10620517

Subsystem: Riboflavin metabolism